N-acetyl-D-galactosamine degradation in an organism or community that the file does not name
Subsystem of MAG4 (Sahak212/metabolic_models), a genome-scale metabolic model of an organism or community that the file does not name. It holds 4 reactions and 4 genes.

1. N-Acetyl-D-glucosamine-6-phosphate amidohydrolase, EC 3.5.1.25, 3.5.1.80
   H2O + N-Acetyl-D-glucosamine 6-phosphate -> Acetate + D-Glucosamine phosphate  (cytosol)
   Genes: contig_2_638789_637803
   KEGG R02059; MetaNetX MNXR95528

2. N-Acetyl-D-galactosamine 6-phosphate amidohydrolase, EC 3.5.1.25, 3.5.1.80
   H2O + N-Acetyl-D-galactosamine 6-phosphate <-> Acetate + D-Galactosamine 6-phosphate  (cytosol)
   Genes: contig_2_638789_637803
   KEGG R05168; MetaNetX MNXR109369

3. ATP:D-tagatose-6-phosphate 1-phosphotransferase, EC 2.7.1.11
   ATP + D-Tagatose 6-phosphate -> H+ + ADP + D-Tagatose 1,6-biphosphate  (cytosol)
   Genes: contig_2_719232_718141 or contig_4_1036219_1035263
   KEGG R03236; MetaNetX MNXR102509

4. D-tagatose 1,6-bisphosphate D-glyceraldehyde-3-phosphate-lyase (glycerone-phosphate-forming), EC 4.1.2.40
   D-Tagatose 1,6-biphosphate <-> Glycerone-phosphate + Glyceraldehyde3-phosphate  (cytosol)
   Genes: contig_4_1482971_1482120
   KEGG R01069; MetaNetX MNXR104798